Salmonella enterica serotype O:54 O antigen biosynthesis in an organism or community that the file does not name
Subsystem of BU (cumbof/muODE), a genome-scale metabolic model of an organism or community that the file does not name. It holds 3 reactions and 2 genes.

reaction | equation | compartment | EC | gene rule | PMID
rxn00292_c0: UDP-N-acetyl-D-glucosamine 2-epimerase | H2O + UDP-N-acetylglucosamine => UDP + N-Acetyl-D-mannosamine | cytosol | 5.1.3.14 | - | -
rxn00297_c0: UDP-N-acetyl-D-glucosamine 2-epimerase | UDP-N-acetylglucosamine <=> UDP-N-acetyl-D-mannosamine | cytosol | 5.1.3.14 | CP102263_1_1834 or CP102263_1_2438 | -
rxn01953_c0: N-acetyl-D-mannosamine N-acetylmannosaminohydrolase | H2O + UDP-N-acetyl-D-mannosamine => UDP + N-Acetyl-D-mannosamine | cytosol | 5.1.3.14 | CP102263_1_1834 or CP102263_1_2438 | -

Genes: CP102263_1_1834, CP102263_1_2438